A KEGG organism pathway
Organism: Streptomyces scabiei (Prokaryotes > Bacteria > Actinomycetota > Streptomyces)
Derived from the reference map by orthology, which does not show that the pathway is active here.

Reaction sequence 1
1. Pyruvate => (S)-2-Acetolactate. (S)-2-Acetolactate + CO2 <=> 2 Pyruvate (R00226, EC 2.2.1.6). Catalysed by acetolactate synthase I/II/III large subunit: SCAB_27081, SCAB_58111, SCAB_89071; acetolactate synthase I/III small subunit: ilvN (SCAB_27071).
2. (S)-2-Acetolactate <=> 3-Hydroxy-3-methyl-2-oxobutanoic acid (R05071, EC 1.1.1.86). Catalysed by ketol-acid reductoisomerase: ilvC (SCAB_27061).
3. 3-Hydroxy-3-methyl-2-oxobutanoic acid => (R)-2,3-Dihydroxy-3-methylbutanoate. (R)-2,3-Dihydroxy-3-methylbutanoate + NADP+ <=> 3-Hydroxy-3-methyl-2-oxobutanoic acid + NADPH + H+ (R04440, EC 1.1.1.86). Catalysed by ketol-acid reductoisomerase: ilvC.
Alternative to steps 2-3: (S)-2-Acetolactate => (R)-2,3-Dihydroxy-3-methylbutanoate. (R)-2,3-Dihydroxy-3-methylbutanoate + NADP+ <=> (S)-2-Acetolactate + NADPH + H+ (R04439, EC 1.1.1.86). Catalysed by ketol-acid reductoisomerase: ilvC.
4. (R)-2,3-Dihydroxy-3-methylbutanoate => 3-Methyl-2-oxobutanoic acid. (R)-2,3-Dihydroxy-3-methylbutanoate <=> 3-Methyl-2-oxobutanoic acid + H2O (R04441, EC 4.2.1.9). Catalysed by dihydroxy-acid dehydratase: ilvD (SCAB_39291).
5. 3-Methyl-2-oxobutanoic acid <=> L-Valine. L-Valine + 2-Oxoglutarate <=> 3-Methyl-2-oxobutanoic acid + L-Glutamate (R01214, EC 2.6.1.42). Catalysed by branched-chain amino acid aminotransferase: SCAB_26941, SCAB_74561.
6. New starting compound: 2-Oxobutanoate => (S)-2-Aceto-2-hydroxybutanoate. Pyruvate + 2-Oxobutanoate <=> (S)-2-Aceto-2-hydroxybutanoate + CO2 (R08648, EC 2.2.1.6). Catalysed by acetolactate synthase I/II/III large subunit: SCAB_27081, SCAB_58111, SCAB_89071; acetolactate synthase I/III small subunit: ilvN.
7. (S)-2-Aceto-2-hydroxybutanoate <=> (R)-3-Hydroxy-3-methyl-2-oxopentanoate (R05069, EC 1.1.1.86). Catalysed by ketol-acid reductoisomerase: ilvC.
8. (R)-3-Hydroxy-3-methyl-2-oxopentanoate => (R)-2,3-Dihydroxy-3-methylpentanoate. (R)-2,3-Dihydroxy-3-methylpentanoate + NADP+ <=> (R)-3-Hydroxy-3-methyl-2-oxopentanoate + NADPH + H+ (R05068, EC 1.1.1.86). Catalysed by ketol-acid reductoisomerase: ilvC.
9. (R)-2,3-Dihydroxy-3-methylpentanoate => (S)-3-Methyl-2-oxopentanoic acid. (R)-2,3-Dihydroxy-3-methylpentanoate <=> (S)-3-Methyl-2-oxopentanoic acid + H2O (R05070, EC 4.2.1.9). Catalysed by dihydroxy-acid dehydratase: ilvD.
10. (S)-3-Methyl-2-oxopentanoic acid <=> L-Isoleucine. L-Isoleucine + 2-Oxoglutarate <=> (S)-3-Methyl-2-oxopentanoic acid + L-Glutamate (R02199, EC 2.6.1.42). Catalysed by branched-chain amino acid aminotransferase: SCAB_26941, SCAB_74561.

Reaction sequence 2
1. Oxaloacetate + Acetyl-CoA => Citrate. Citrate + CoA <=> Acetyl-CoA + H2O + Oxaloacetate (R00351, EC 2.3.3.1). Catalysed by citrate synthase: SCAB_51341, citA (SCAB_58791).
2. Citrate => Isocitrate. Citrate <=> cis-Aconitate + H2O (R01325, EC 4.2.1.3). Catalysed by aconitate hydratase: sacA (SCAB_21101). Then: Isocitrate <=> cis-Aconitate + H2O (R01900, EC 4.2.1.3). Catalysed by aconitate hydratase: sacA. Alternatively: Citrate <=> Isocitrate (R01324, EC 4.2.1.3). Catalysed by aconitate hydratase: sacA.
3. Isocitrate => 2-Oxoglutarate. Isocitrate + NADP+ <=> Oxalosuccinate + NADPH + H+ (R01899, EC 1.1.1.42). Catalysed by isocitrate dehydrogenase: idh (SCAB_12211). Then: Oxalosuccinate <=> 2-Oxoglutarate + CO2 (R00268, EC 1.1.1.42). Catalysed by isocitrate dehydrogenase: idh. Alternatively: Isocitrate + NADP+ <=> 2-Oxoglutarate + CO2 + NADPH + H+ (R00267, EC 1.1.1.42). Catalysed by isocitrate dehydrogenase: idh.

Reaction sequence 3
1. L-Glutamate => N-Acetyl-L-glutamate. Acetyl-CoA + L-Glutamate <=> CoA + N-Acetyl-L-glutamate (R00259, EC 2.3.1.1). Catalysed by amino-acid N-acetyltransferase: SCAB_39521; glutamate N-acetyltransferase / amino-acid N-acetyltransferase: argJ (SCAB_74211); N-acetylglutamate synthase: SCAB_31281.
2. N-Acetyl-L-glutamate => N-Acetyl-L-glutamate 5-phosphate. ATP + N-Acetyl-L-glutamate <=> ADP + N-Acetyl-L-glutamate 5-phosphate (R02649, EC 2.7.2.8). Catalysed by acetylglutamate kinase: argB (SCAB_74221).
3. N-Acetyl-L-glutamate 5-phosphate => N-Acetyl-L-glutamate 5-semialdehyde. N-Acetyl-L-glutamate 5-semialdehyde + Orthophosphate + NADP+ <=> N-Acetyl-L-glutamate 5-phosphate + NADPH + H+ (R03443, EC 1.2.1.38). Catalysed by N-acetyl-gamma-glutamyl-phosphate reductase: argC (SCAB_74201).
4. N-Acetyl-L-glutamate 5-semialdehyde => N-Acetylornithine. N-Acetylornithine + 2-Oxoglutarate <=> N-Acetyl-L-glutamate 5-semialdehyde + L-Glutamate (R02283, EC 2.6.1.11). Catalysed by acetylornithine/N-succinyldiaminopimelate aminotransferase: argD (SCAB_74231).
5. N-Acetylornithine => L-Ornithine. N-Acetylornithine + H2O <=> Acetate + L-Ornithine (R00669, EC 3.5.1.16). Catalysed by acetylornithine deacetylase: SCAB_3091. Alternatively: N-Acetylornithine + L-Glutamate <=> L-Ornithine + N-Acetyl-L-glutamate (R02282, EC 2.3.1.35). Catalysed by glutamate N-acetyltransferase / amino-acid N-acetyltransferase: argJ.

Reaction sequence 4
1. 3-Methyl-2-oxobutanoic acid + Acetyl-CoA => alpha-Isopropylmalate. alpha-Isopropylmalate + CoA <=> Acetyl-CoA + 3-Methyl-2-oxobutanoic acid + H2O (R01213, EC 2.3.3.13). Catalysed by 2-isopropylmalate synthase: SCAB_26871, leuA (SCAB_61851).
2. alpha-Isopropylmalate => (2R,3S)-3-Isopropylmalate. alpha-Isopropylmalate <=> 2-Isopropylmaleate + H2O (R03968, EC 4.2.1.33). Catalysed by 3-isopropylmalate/(R)-2-methylmalate dehydratase large subunit: leuC (SCAB_26611); 3-isopropylmalate/(R)-2-methylmalate dehydratase small subunit: leuD (SCAB_26601). Then: (2R,3S)-3-Isopropylmalate <=> 2-Isopropylmaleate + H2O (R04001, EC 4.2.1.33). Catalysed by 3-isopropylmalate/(R)-2-methylmalate dehydratase large subunit: leuC; 3-isopropylmalate/(R)-2-methylmalate dehydratase small subunit: leuD.
3. (2R,3S)-3-Isopropylmalate => 4-Methyl-2-oxopentanoate. (2R,3S)-3-Isopropylmalate + NAD+ <=> (2S)-2-Isopropyl-3-oxosuccinate + NADH + H+ (R04426, EC 1.1.1.85). Catalysed by 3-isopropylmalate dehydrogenase: leuB (SCAB_26951), SCAB_3581. Then: 4-Methyl-2-oxopentanoate + CO2 <=> (2S)-2-Isopropyl-3-oxosuccinate (R01652). Non-enzymatic.

Reaction sequence 5
1. L-Aspartate => 4-Phospho-L-aspartate. ATP + L-Aspartate <=> ADP + 4-Phospho-L-aspartate (R00480, EC 2.7.2.4). Catalysed by aspartate kinase: lysC (SCAB_41651).
2. 4-Phospho-L-aspartate => L-Aspartate 4-semialdehyde. L-Aspartate 4-semialdehyde + Orthophosphate + NADP+ <=> 4-Phospho-L-aspartate + NADPH + H+ (R02291, EC 1.2.1.11). Catalysed by aspartate-semialdehyde dehydrogenase: asd1 (SCAB_41641), asd1 (SCAB_59621).
3. L-Aspartate 4-semialdehyde => L-2,4-Diaminobutanoate. L-Glutamate + L-Aspartate 4-semialdehyde <=> 2-Oxoglutarate + L-2,4-Diaminobutanoate (R06977, EC 2.6.1.76). Catalysed by diaminobutyrate-2-oxoglutarate transaminase: SCAB_0771, sidA (SCAB_24691), SCAB_3351, ectB (SCAB_70731).
4. L-2,4-Diaminobutanoate => N(gamma)-Acetyldiaminobutyrate. L-2,4-Diaminobutanoate + Acetyl-CoA <=> N(gamma)-Acetyldiaminobutyrate + CoA (R06978, EC 2.3.1.178). Catalysed by L-2,4-diaminobutyric acid acetyltransferase: ectA (SCAB_70741).
5. N(gamma)-Acetyldiaminobutyrate => Ectoine. N(gamma)-Acetyldiaminobutyrate <=> H2O + Ectoine (R06979, EC 4.2.1.108). Catalysed by L-ectoine synthase: ectC (SCAB_70721).

Reaction sequence 6 (genes listed for only part of it)
1. Pyruvate => (R)-2-Methylmalate. Reaction R07399. No gene is listed for this step.
2. (R)-2-Methylmalate => 2-Methylmaleate. (R)-2-Methylmalate <=> 2-Methylmaleate + H2O (R03896, EC 4.2.1.35). Catalysed by 3-isopropylmalate/(R)-2-methylmalate dehydratase large subunit: leuC; 3-isopropylmalate/(R)-2-methylmalate dehydratase small subunit: leuD.
3. 2-Methylmaleate => D-erythro-3-Methylmalate. 2-Methylmaleate + H2O <=> D-erythro-3-Methylmalate (R03898, EC 4.2.1.35). Catalysed by 3-isopropylmalate/(R)-2-methylmalate dehydratase large subunit: leuC; 3-isopropylmalate/(R)-2-methylmalate dehydratase small subunit: leuD.
4. D-erythro-3-Methylmalate => 2-Oxobutanoate. 2-Oxobutanoate + CO2 + NADH + H+ <=> D-erythro-3-Methylmalate + NAD+ (R00994, EC 1.1.1.85). Catalysed by 3-isopropylmalate dehydrogenase: leuB, SCAB_3581.

Further reactions
2-Oxoglutarate <=> L-Glutamate. L-Alanine + 2-Oxoglutarate <=> Pyruvate + L-Glutamate (R00258, EC 2.6.1.2). Catalysed by alanine-synthesizing transaminase: SCAB_18441, SCAB_33991.
Links 2-Oxoglutarate + L-Phenylalanine and L-Glutamate + Phenylpyruvate. L-Phenylalanine + 2-Oxoglutarate <=> Phenylpyruvate + L-Glutamate (R00694, EC 2.6.1.1). Catalysed by aspartate aminotransferase: aspC (SCAB_37271).
Links 2-Oxoglutarate + L-Tyrosine and L-Glutamate + 3-(4-Hydroxyphenyl)pyruvate. L-Tyrosine + 2-Oxoglutarate <=> 3-(4-Hydroxyphenyl)pyruvate + L-Glutamate (R00734, EC 2.6.1.1). Catalysed by aspartate aminotransferase: aspC.
2-Oxoglutarate => Succinyl-CoA. 2 Reduced ferredoxin + Succinyl-CoA + CO2 + 2 H+ <=> 2 Oxidized ferredoxin + 2-Oxoglutarate + CoA (R01197, EC 1.2.7.11, 1.2.7.3). Catalysed by 2-oxoglutarate/2-oxoacid ferredoxin oxidoreductase subunit alpha: SCAB_37561, SCAB_63061; 2-oxoglutarate/2-oxoacid ferredoxin oxidoreductase subunit beta: SCAB_37571, SCAB_63051.
2-Oxoglutarate => Succinyl-CoA. 2-Oxoglutarate + CoA + NAD+ <=> Succinyl-CoA + CO2 + NADH + H+ (R08549, EC 1.2.1.105). Catalysed by dihydrolipoyl dehydrogenase: SCAB_67061; multifunctional 2-oxoglutarate metabolism enzyme: SCAB_29781.
2-Oxoadipate => Glutaryl-CoA. 2-Oxoadipate + CoA + NAD+ <=> Glutaryl-CoA + CO2 + NADH + H+ (R01933, EC 1.2.1.-). Catalysed by dihydrolipoyl dehydrogenase: SCAB_67061.
2-Oxoadipate <=> L-2-Aminoadipate. L-2-Aminoadipate + 2-Oxoglutarate <=> 2-Oxoadipate + L-Glutamate (R01939, EC 2.6.1.39). Catalysed by 2-aminoadipate transaminase: SCAB_38981.
Pyruvate => Acetyl-CoA. Pyruvate + CoA + NAD+ <=> Acetyl-CoA + CO2 + NADH + H+ (R00209, EC 1.2.1.104). Catalysed by pyruvate dehydrogenase E1 component: SCAB_64301, SCAB_67031; dihydrolipoyl dehydrogenase: SCAB_67061; pyruvate dehydrogenase E2 component (dihydrolipoyllysine-residue acetyltransferase): SCAB_67051.
Pyruvate => Acetyl-CoA. 2 Reduced ferredoxin + Acetyl-CoA + CO2 + 2 H+ <=> 2 Oxidized ferredoxin + Pyruvate + CoA (R01196, EC 1.2.7.11). Catalysed by 2-oxoglutarate/2-oxoacid ferredoxin oxidoreductase subunit alpha: SCAB_37561, SCAB_63061; 2-oxoglutarate/2-oxoacid ferredoxin oxidoreductase subunit beta: SCAB_37571, SCAB_63051.
3-Methyl-2-oxobutanoic acid => 2-Methylpropanoyl-CoA. 3-Methyl-2-oxobutanoic acid + CoA + NAD+ <=> 2-Methylpropanoyl-CoA + CO2 + NADH + H+ (R01210, EC 1.2.1.25). Catalysed by 2-oxoisovalerate dehydrogenase E1 component subunit alpha: bkdF (SCAB_45181), bkdA (SCAB_45311), pdhA (SCAB_87741); 2-oxoisovalerate dehydrogenase E1 component subunit beta: bkdG (SCAB_45171), bkdB (SCAB_45301), pdhB (SCAB_87751); dihydrolipoyl dehydrogenase: SCAB_67061; 2-oxoisovalerate dehydrogenase E2 component (dihydrolipoyl transacylase): bkdH (SCAB_45161), bkdC (SCAB_45291), SCAB_87761.
2-Oxobutanoate <=> (S)-2-Aminobutanoate. (S)-2-Aminobutanoate + 2-Oxoglutarate <=> 2-Oxobutanoate + L-Glutamate (R10991, EC 2.6.1.42). Catalysed by branched-chain amino acid aminotransferase: SCAB_26941, SCAB_74561.
(S)-3-Methyl-2-oxopentanoic acid => (S)-2-Methylbutanoyl-CoA. (S)-3-Methyl-2-oxopentanoic acid + CoA + NAD+ <=> (S)-2-Methylbutanoyl-CoA + CO2 + NADH + H+ (R03171, EC 1.2.1.25). Catalysed by 2-oxoisovalerate dehydrogenase E1 component subunit alpha: bkdF, bkdA, pdhA; 2-oxoisovalerate dehydrogenase E1 component subunit beta: bkdG, bkdB, pdhB; dihydrolipoyl dehydrogenase: SCAB_67061; 2-oxoisovalerate dehydrogenase E2 component (dihydrolipoyl transacylase): bkdH, bkdC, SCAB_87761.
Oxaloacetate <=> L-Aspartate. L-Aspartate + 2-Oxoglutarate <=> Oxaloacetate + L-Glutamate (R00355, EC 2.6.1.1). Catalysed by aspartate aminotransferase: aspC.
alpha-Isopropylmalate => (2R,3S)-3-Isopropylmalate. (2R,3S)-3-Isopropylmalate <=> alpha-Isopropylmalate (R10170, EC 4.2.1.33). Catalysed by 3-isopropylmalate/(R)-2-methylmalate dehydratase large subunit: leuC; 3-isopropylmalate/(R)-2-methylmalate dehydratase small subunit: leuD.
(2R,3S)-3-Isopropylmalate => 4-Methyl-2-oxopentanoate. (2R,3S)-3-Isopropylmalate + NAD+ <=> 4-Methyl-2-oxopentanoate + CO2 + NADH + H+ (R10052, EC 1.1.1.85). Catalysed by 3-isopropylmalate dehydrogenase: leuB, SCAB_3581.
4-Methyl-2-oxopentanoate <=> L-Leucine. L-Leucine + 2-Oxoglutarate <=> 4-Methyl-2-oxopentanoate + L-Glutamate (R01090, EC 2.6.1.42). Catalysed by branched-chain amino acid aminotransferase: SCAB_26941, SCAB_74561.
4-Methyl-2-oxopentanoate => 3-Methylbutanoyl-CoA. 4-Methyl-2-oxopentanoate + CoA + NAD+ <=> 3-Methylbutanoyl-CoA + CO2 + NADH + H+ (R01651, EC 1.2.1.25). Catalysed by 2-oxoisovalerate dehydrogenase E1 component subunit alpha: bkdF, bkdA, pdhA; 2-oxoisovalerate dehydrogenase E1 component subunit beta: bkdG, bkdB, pdhB; dihydrolipoyl dehydrogenase: SCAB_67061; 2-oxoisovalerate dehydrogenase E2 component (dihydrolipoyl transacylase): bkdH, bkdC, SCAB_87761.
L-Alanine <=> Pyruvate. L-Alanine + Glyoxylate <=> Pyruvate + Glycine (R00369, EC 2.6.1.-). Catalysed by 2-aminoadipate transaminase: SCAB_38981.
2-(2'-Methylthio)ethylmalic acid <=> 3-(2'-Methylthio)ethylmalic acid (R08620, EC 4.2.1.170). Catalysed by 3-isopropylmalate/(R)-2-methylmalate dehydratase large subunit: leuC.
Links 2-Oxo-5-methylthiopentanoic acid and Homomethionine. 2-Oxo-5-methylthiopentanoic acid + L-Amino acid <=> Homomethionine + 2-Oxo acid (R08622, EC 2.6.1.-). Catalysed by branched-chain amino acid aminotransferase: SCAB_26941, SCAB_74561.
2-(3'-Methylthio)propylmalic acid <=> 3-(3'-Methylthio)propylmalic acid (R08624, EC 4.2.1.170). Catalysed by 3-isopropylmalate/(R)-2-methylmalate dehydratase large subunit: leuC.
Links 2-Oxo-6-methylthiohexanoic acid and Dihomomethionine. 2-Oxo-6-methylthiohexanoic acid + L-Amino acid <=> Dihomomethionine + 2-Oxo acid (R08626, EC 2.6.1.-). Catalysed by branched-chain amino acid aminotransferase: SCAB_26941, SCAB_74561.
2-(4'-Methylthio)butylmalic acid <=> 3-(4'-Methylthio)butylmalic acid (R08628, EC 4.2.1.170). Catalysed by 3-isopropylmalate/(R)-2-methylmalate dehydratase large subunit: leuC.
2-(5'-Methylthio)pentylmalic acid <=> 3-(5'-Methylthio)pentylmalic acid (R08634, EC 4.2.1.170). Catalysed by 3-isopropylmalate/(R)-2-methylmalate dehydratase large subunit: leuC.
2-(6'-Methylthio)hexylmalic acid <=> 3-(6'-Methylthio)hexylmalic acid (R08641, EC 4.2.1.170). Catalysed by 3-isopropylmalate/(R)-2-methylmalate dehydratase large subunit: leuC.
2-(7'-Methylthio)heptylmalic acid <=> 3-(7'-Methylthio)heptylmalic acid (R08645, EC 4.2.1.170). Catalysed by 3-isopropylmalate/(R)-2-methylmalate dehydratase large subunit: leuC.

This pathway is 2-Oxocarboxylic acid metabolism - Streptomyces scabiei.
KEGG pathway scb01210
Class: Pathway map

2-Oxocarboxylic acids, also called 2-oxo acids and alpha-keto acids, are the most elementary set of metabolites that includes pyruvate (2-oxopropanoate), 2-oxobutanoate, oxaloacetate (2-oxosuccinate) and 2-oxoglutarate. This diagram illustrates the architecture of chain extension and modification reaction modules for 2-oxocarboxylic acids. The chain extension module RM001 is a tricarboxylic pathway where acetyl-CoA derived carbon is used to extend the chain length by one. The chain modification modules RM002 (including RM032) and RM033, together with a reductive amination step (RC00006 or RC00036), generate basic and branched-chain amino acids, respectively. The modification module RM030 is used in the biosynthesis of glucosinolates, a class of plant secondary metabolites, for conversion to oxime followed by addition of thio-glucose moiety. Furthermore, the chain extension from 2-oxoadipate to 2-oxosuberate is followed by coenzyme B biosynthesis in methonogenic archaea.

Modules complete in this genome
Valine/isoleucine biosynthesis, pyruvate => valine / 2-oxobutanoate => isoleucine (M00019)
Ornithine biosynthesis, glutamate => ornithine (M00028)
Ectoine biosynthesis, aspartate => ectoine (M00033)
Citrate cycle, first carbon oxidation, oxaloacetate => 2-oxoglutarate (M00010)
Citrate cycle, second carbon oxidation, 2-oxoglutarate => oxaloacetate (M00011)
Leucine biosynthesis, 2-oxoisovalerate => 2-oxoisocaproate (M00432)
Pyruvate oxidation, pyruvate => acetyl-CoA (M00307)

Related pathways
Citrate cycle (TCA cycle); Arginine biosynthesis; Alanine, aspartate and glutamate metabolism; Glycine, serine and threonine metabolism; Cysteine and methionine metabolism; Valine, leucine and isoleucine biosynthesis; Lysine biosynthesis; Lysine degradation; Pyruvate metabolism; Propanoate metabolism; Methane metabolism
